One subsystem of L_lactis_NZ9000 (DriesClose/Validation-PaRMMoSaHN), a genome-scale metabolic model of an organism or community that the file does not name: 50 reactions and 24 genes.

1. ATP phosphohydrolase (protein-secreting), EC 7.1.2.2, 3.6.3.14
   H2O + ATP => Phosphate + H+ + ADP  (cytosol)
   Genes: (KDHFCO_10065 and KDHFCO_10075) or KDHFCO_01420 or KDHFCO_01425 or KDHFCO_01725 or KDHFCO_01730 or KDHFCO_06260 or KDHFCO_06265 or KDHFCO_06510 or KDHFCO_08035 or KDHFCO_08250 or KDHFCO_08415 or KDHFCO_09605 or KDHFCO_09810 or KDHFCO_09815 or KDHFCO_10050 or KDHFCO_10265
   KEGG R00086; MetaNetX MNXR96131

2. NAD+ phosphohydrolase, EC 3.6.1.23, 3.6.1.9, 3.6.1.19
   H2O + NAD => 2 H+ + AMP + Nicotinamide ribonucleotide  (cytosol)
   Genes: KDHFCO_01010
   KEGG R00103; MetaNetX MNXR101861

3. ATP:2'-deoxy-5-hydroxymethylcytidine-5'-diphosphate phosphotransferase, EC 2.7.4.6
   ATP + 2'-Deoxy-5-hydroxymethylcytidine-5'-diphosphate <=> ADP + 2'-Deoxy-5-hydroxymethylcytidine-5'-triphosphate  (cytosol)
   Genes: KDHFCO_12245
   KEGG R00139; MetaNetX MNXR106405

4. ATP:UDP phosphotransferase, EC 2.7.4.6
   ATP + UDP <=> ADP + UTP  (cytosol)
   Genes: KDHFCO_12245
   KEGG R00156; MetaNetX MNXR101935

5. UTP phosphohydrolase, EC 3.6.1.15
   H2O + UTP => Phosphate + H+ + UDP  (cytosol)
   Genes: KDHFCO_08035
   KEGG R00159; MetaNetX MNXR101933

6. Uridine triphosphate pyrophosphohydrolase, EC 3.6.1.23, 3.6.1.9, 3.6.1.19
   H2O + UTP => PPi + 2 H+ + UMP  (cytosol)
   Genes: KDHFCO_01010
   KEGG R00662; MetaNetX MNXR102055

7. FAD nucleotidohydrolase, EC 3.6.1.23, 3.6.1.9, 3.6.1.19
   H2O + FAD => 2 H+ + AMP + FMN  (cytosol)
   Genes: KDHFCO_01010
   KEGG R00160; MetaNetX MNXR99209

8. TMDSf, EC 2.1.1.45
   5-10-Methylenetetrahydrofolate + dUMP + FMNH2 <=> H+ + FMN + Tetrahydrofolate + dTMP  (cytosol)
   Genes: KDHFCO_05035

9. ATP:dTMP phosphotransferase, EC 2.7.4.12, 2.7.4.13, 2.7.4.9
   H+ + ATP + dTMP <=> ADP + dTDP  (cytosol)
   Genes: KDHFCO_02175 or KDHFCO_11165
   KEGG R02094; MetaNetX MNXR97804

10. ATP:dTDP phosphotransferase, EC 2.7.4.6
   ATP + dTDP <=> ADP + TTP  (cytosol)
   Genes: KDHFCO_12245
   KEGG R02093; MetaNetX MNXR101937

11. NUCLEOSIDE-TRIPHOSPHATASE-RXN, EC 3.6.1.15
   H2O + TTP => Phosphate + H+ + dTDP  (cytosol)
   Genes: KDHFCO_08035

12. UDP-glucose glucophosphohydrolase, EC 3.6.1.23, 3.6.1.9, 3.6.1.19
   H2O + UDP-glucose => 2 H+ + UMP + Glucose-1-phosphate  (cytosol)
   Genes: KDHFCO_01010
   MetaNetX MNXR105070

13. ATP:GDP phosphotransferase, EC 2.7.4.6
   ATP + GDP <=> ADP + GTP  (cytosol)
   Genes: KDHFCO_12245
   KEGG R00330; MetaNetX MNXR96119

14. GTP phosphohydrolase (vesicle-releasing), EC 3.6.1.15
   H2O + GTP => Phosphate + H+ + GDP  (cytosol)
   Genes: KDHFCO_08035
   KEGG R00335; MetaNetX MNXR102043

15. GTP diphosphohydrolase (diphosphate-forming), EC 3.6.1.23, 3.6.1.9, 3.6.1.19
   H2O + GTP => PPi + 2 H+ + GMP  (cytosol)
   Genes: KDHFCO_01010
   KEGG R00426; MetaNetX MNXR102052

16. 3'-phosphoadenylyl-sulfate sulfohydrolase, EC 3.6.1.23, 3.6.1.9, 3.6.1.19
   H2O + 3-phosphoadenylylsulfate => 2 H+ + Adenosine 3-5-bisphosphate + Sulfate  (cytosol)
   Genes: KDHFCO_01010
   KEGG R00507; MetaNetX MNXR102378

17. Thiamin diphosphate phosphohydrolase, EC 3.6.1.15
   H2O + TPP => Phosphate + 2 H+ + Thiamine phosphate  (cytosol)
   Genes: KDHFCO_08035
   KEGG R00615; MetaNetX MNXR104756

18. XTP pyrophosphohydrolase, EC 3.6.1.23, 3.6.1.9, 3.6.1.19
   H2O + XTP => PPi + 2 H+ + XMP  (cytosol)
   Genes: KDHFCO_01010
   KEGG R02720; MetaNetX MNXR102051

19. Deamino-NAD+ nucleotidohydrolase, EC 3.6.1.23, 3.6.1.9, 3.6.1.19
   H2O + Deamido-NAD => 2 H+ + AMP + Nicotinate ribonucleotide  (cytosol)
   Genes: KDHFCO_01010
   KEGG R03004; MetaNetX MNXR97624

20. Dephospho-CoA nucleotidohydrolase, EC 3.6.1.23, 3.6.1.9, 3.6.1.19
   H2O + Dephospho-CoA => 2 H+ + AMP + Phosphopantetheine  (cytosol)
   Genes: KDHFCO_01010
   KEGG R03036; MetaNetX MNXR97763

21. Dinucleotide nucleotidohydrolase, EC 3.6.1.23, 3.6.1.9, 3.6.1.19
   H2O + Dinucleotide => 2 Mononucleotide  (cytosol)
   Genes: KDHFCO_01010
   KEGG R00056; MetaNetX MNXR106363

22. nucleoside-triphosphatase (XTP), EC 3.6.1.15
   H2O + XTP => Phosphate + H+ + XDP  (cytosol)
   Genes: KDHFCO_08035
   MetaNetX MNXR102041

23. inosine triphosphate pyrophosphatase, EC 3.6.1.23, 3.6.1.9, 3.6.1.19
   H2O + 6-Thioinosine-5'-triphosphate => PPi + H+ + 6-Thioinosine 5'-monophosphate  (cytosol)
   Genes: KDHFCO_01010
   KEGG R08243; MetaNetX MNXR111800

24. ATP:nucleoside-diphosphate phosphotransferase, EC 2.7.4.6
   ATP + NDP <=> ADP + NTP  (cytosol)
   Genes: KDHFCO_12245
   KEGG R00331; MetaNetX MNXR106478

25. NTP phosphohydrolase, EC 3.6.1.15
   H2O + NTP => Phosphate + H+ + NDP  (cytosol)
   Genes: KDHFCO_08035
   KEGG R02319; MetaNetX MNXR107440

26. CTP phosphohydrolase, EC 3.6.1.15
   H2O + CTP => Phosphate + H+ + CDP  (cytosol)
   Genes: KDHFCO_08035
   KEGG R00569; MetaNetX MNXR102045

27. ATP:CDP phosphotransferase, EC 2.7.4.6
   ATP + CDP <=> ADP + CTP  (cytosol)
   Genes: KDHFCO_12245
   KEGG R00570; MetaNetX MNXR101936

28. 2'-Deoxycytidine diphosphate:oxidized-thioredoxin 2'-oxidoreductase, EC 1.17.4.1
   CDP + trdrd => H2O + dCDP + trdox  (cytosol)
   Genes: KDHFCO_08005 and KDHFCO_08010
   KEGG R02024; MetaNetX MNXR104064

29. ATP:dCDP phosphotransferase, EC 2.7.4.6
   ATP + dCDP <=> ADP + dCTP  (cytosol)
   Genes: KDHFCO_12245
   KEGG R02326; MetaNetX MNXR101939

30. nucleoside triphosphate phosphohydrolase, EC 3.6.1.15
   H2O + dCTP => Phosphate + H+ + dCDP  (cytosol)
   Genes: KDHFCO_08035
   MetaNetX MNXR102046

31. 2'-Deoxyribonucleoside diphosphate:oxidized-thioredoxin 2'-oxidoreductase, EC 1.17.4.1
   H2O + trdox + 2'-Deoxyribonucleoside diphosphate <=> trdrd + Ribonucleoside diphosphate  (cytosol)
   Genes: KDHFCO_08005 and KDHFCO_08010
   KEGG R04294; MetaNetX MNXR108790

32. 2'-Deoxyadenosine 5'-diphosphate:oxidized-thioredoxin 2'-oxidoreductase, EC 1.17.4.1
   ADP + trdrd => H2O + dADP + trdox  (cytosol)
   Genes: KDHFCO_08005 and KDHFCO_08010
   KEGG R02017; MetaNetX MNXR104060

33. ATP:dADP phosphotransferase, EC 2.7.4.6
   ATP + dADP <=> ADP + dATP  (cytosol)
   Genes: KDHFCO_12245
   KEGG R01137; MetaNetX MNXR101940

34. nucleoside triphosphate phosphohydrolase, EC 3.6.1.15
   H2O + dATP => Phosphate + H+ + dADP  (cytosol)
   Genes: KDHFCO_08035
   MetaNetX MNXR102042

35. 2'-Deoxyguanosine 5'-diphosphate:oxidized-thioredoxin 2'-oxidoreductase, EC 1.17.4.1
   GDP + trdrd => H2O + dGDP + trdox  (cytosol)
   Genes: KDHFCO_08005 and KDHFCO_08010
   KEGG R02019; MetaNetX MNXR104062

36. ATP:dGDP phosphotransferase, EC 2.7.4.6
   ATP + dGDP <=> ADP + dGTP  (cytosol)
   Genes: KDHFCO_12245
   KEGG R01857; MetaNetX MNXR96118

37. 2'-Deoxyguanosine 5'-triphosphate diphosphohydrolase, EC 3.6.1.23, 3.6.1.9, 3.6.1.19
   H2O + dGTP => PPi + 2 H+ + dGMP  (cytosol)
   Genes: KDHFCO_01010
   KEGG R01855; MetaNetX MNXR102049

38. nucleoside triphosphate phosphohydrolase, EC 3.6.1.15
   H2O + dGTP => Phosphate + H+ + dGDP  (cytosol)
   Genes: KDHFCO_08035
   MetaNetX MNXR102044

39. 2'-Deoxyuridine 5'-diphosphate:oxidized-thioredoxin 2'-oxidoreductase, EC 1.17.4.1
   UDP + trdrd => H2O + dUDP + trdox  (cytosol)
   Genes: KDHFCO_08005 and KDHFCO_08010
   KEGG R02018; MetaNetX MNXR104066

40. ATP:dUMP phosphotransferase, EC 2.7.4.12, 2.7.4.13, 2.7.4.9
   H+ + ATP + dUMP <=> ADP + dUDP  (cytosol)
   Genes: KDHFCO_02175
   KEGG R02098; MetaNetX MNXR105160

41. ATP:dUDP phosphotransferase, EC 2.7.4.6
   ATP + dUDP <=> ADP + dUTP  (cytosol)
   Genes: KDHFCO_12245
   KEGG R02331; MetaNetX MNXR101938

42. dUTP nucleotidohydrolase, EC 3.6.1.23, 3.6.1.9, 3.6.1.19
   H2O + dUTP => PPi + 2 H+ + dUMP  (cytosol)
   Genes: KDHFCO_01010
   KEGG R02100; MetaNetX MNXR97822

43. 5,10-Methylenetetrahydrofolate:dUMP C-methyltransferase, EC 2.1.1.45
   5-10-Methylenetetrahydrofolate + dUMP => Dihydrofolate + dTMP  (cytosol)
   Genes: KDHFCO_05035
   KEGG R02101; MetaNetX MNXR104889

44. dUTP nucleotidohydrolase, EC 3.6.1.15
   H2O + dUTP => Phosphate + H+ + dUDP  (cytosol)
   Genes: KDHFCO_08035
   KEGG R02330; MetaNetX MNXR102047

45. ITP phosphohydrolase, EC 3.6.1.15
   H2O + ITP => Phosphate + H+ + IDP  (cytosol)
   Genes: KDHFCO_08035
   KEGG R00719; MetaNetX MNXR100892

46. ATP:IDP phosphotransferase, EC 2.7.4.6
   ATP + IDP <=> ADP + ITP  (cytosol)
   Genes: KDHFCO_12245
   KEGG R00722; MetaNetX MNXR101941

47. Inosine 5'-triphosphate pyrophosphohydrolase, EC 3.6.1.23, 3.6.1.9, 3.6.1.19
   H2O + ITP => PPi + 2 H+ + IMP  (cytosol)
   Genes: KDHFCO_01010
   KEGG R00720; MetaNetX MNXR102056

48. ATP:dIDP phosphotransferase, EC 2.7.4.6
   ATP + dIDP <=> ADP + dITP  (cytosol)
   Genes: KDHFCO_12245
   KEGG R03530; MetaNetX MNXR101934

49. 2'-Deoxyinosine-5'-triphosphate pyrophosphohydrolase, EC 3.6.1.23, 3.6.1.9, 3.6.1.19
   H2O + dITP => PPi + 2 H+ + dIMP  (cytosol)
   Genes: KDHFCO_01010
   KEGG R03531; MetaNetX MNXR102050

50. nucleoside-triphosphatase (dITP), EC 3.6.1.15
   H2O + dITP => Phosphate + H+ + dIDP  (cytosol)
   Genes: KDHFCO_08035

Genes: KDHFCO_10065, KDHFCO_10075, KDHFCO_01420, KDHFCO_01425, KDHFCO_01725, KDHFCO_01730, KDHFCO_06260, KDHFCO_06265, KDHFCO_06510, KDHFCO_08035, KDHFCO_08250, KDHFCO_08415, KDHFCO_09605, KDHFCO_09810, KDHFCO_09815, KDHFCO_10050, KDHFCO_10265, KDHFCO_01010, KDHFCO_12245, KDHFCO_02175, KDHFCO_11165, KDHFCO_05035, KDHFCO_08005, KDHFCO_08010

Subsystem: pyrimidine deoxyribonucleotides de novo biosynthesis I